ecModel_batch (SysBioChalmers/EnzymeConstrained_humanModels): Leukotriene metabolism (part 4 of 5)
Organism: Homo sapiens
938 reactions and 117 genes.

588. (No42) (HMR_1091No42)
   9.4162e-06 prot_Q8IYP9 [extracellular] + pmet_HMR_1091 [nucleus] -> acetyl-CoA [nucleus] + leukotriene E4 [nucleus]
   Genes: ZDHHC23

589. (No43) (HMR_1091No43)
   9.4162e-06 prot_Q8IUH5 [extracellular] + pmet_HMR_1091 [nucleus] -> acetyl-CoA [nucleus] + leukotriene E4 [nucleus]
   Genes: ZDHHC17

590. (No44) (HMR_1091No44)
   9.4162e-06 prot_Q9Y397 [extracellular] + pmet_HMR_1091 [nucleus] -> acetyl-CoA [nucleus] + leukotriene E4 [nucleus]
   Genes: ZDHHC9

591. (No45) (HMR_1091No45)
   9.4162e-06 prot_Q9NUE0 [extracellular] + pmet_HMR_1091 [nucleus] -> acetyl-CoA [nucleus] + leukotriene E4 [nucleus]
   Genes: ZDHHC18

592. (No46) (HMR_1091No46)
   9.4162e-06 prot_Q93015 [extracellular] + pmet_HMR_1091 [nucleus] -> acetyl-CoA [nucleus] + leukotriene E4 [nucleus]
   Genes: NAA80

593. (arm) (arm_HMR_1098)
   13,14-dihydro-15-oxo-lipoxin A4 + NADP+ -> pmet_HMR_1098  (cytosol)
   Genes: HSD3B7 or DHRS2 or HTATIP2 or RDH10 or CBR4 or CTBP1 or RDH13 or BDH2 or HSD11B1L or WWOX or AKR1C1 or ADH5 or AKR1B10 or HSD17B11 or HSD17B8 or RDH14

594. (No1) (HMR_1098No1)
   0.0015753 prot_Q9H2F3 [extracellular] + pmet_HMR_1098 [cytosol] -> 15-oxo-lipoxin A4 [cytosol] + H+ [cytosol] + NADPH [cytosol]
   Genes: HSD3B7

595. (reversible) (arm) (arm_HMR_1098_REV)
   15-oxo-lipoxin A4 + H+ + NADPH -> pmet_HMR_1098_REV  (cytosol)
   Genes: HSD3B7 or DHRS2 or HTATIP2 or RDH10 or CBR4 or CTBP1 or RDH13 or BDH2 or HSD11B1L or WWOX or AKR1C1 or ADH5 or AKR1B10 or HSD17B11 or HSD17B8 or RDH14

596. (reversible) (No1) (HMR_1098_REVNo1)
   0.0015753 prot_Q9H2F3 [extracellular] + pmet_HMR_1098_REV [cytosol] -> 13,14-dihydro-15-oxo-lipoxin A4 [cytosol] + NADP+ [cytosol]
   Genes: HSD3B7

597. (reversible) (No2) (HMR_1098_REVNo2)
   1.5518e-06 prot_Q13268 [extracellular] + pmet_HMR_1098_REV [cytosol] -> 13,14-dihydro-15-oxo-lipoxin A4 [cytosol] + NADP+ [cytosol]
   Genes: DHRS2

598. (reversible) (No3) (HMR_1098_REVNo3)
   1.5518e-06 prot_Q9BUP3 [extracellular] + pmet_HMR_1098_REV [cytosol] -> 13,14-dihydro-15-oxo-lipoxin A4 [cytosol] + NADP+ [cytosol]
   Genes: HTATIP2

599. (reversible) (No4) (HMR_1098_REVNo4)
   0.50505 prot_Q8IZV5 [extracellular] + pmet_HMR_1098_REV [cytosol] -> 13,14-dihydro-15-oxo-lipoxin A4 [cytosol] + NADP+ [cytosol]
   Genes: RDH10

600. (reversible) (No5) (HMR_1098_REVNo5)
   1.5518e-06 prot_Q8N4T8 [extracellular] + pmet_HMR_1098_REV [cytosol] -> 13,14-dihydro-15-oxo-lipoxin A4 [cytosol] + NADP+ [cytosol]
   Genes: CBR4

601. (reversible) (No6) (HMR_1098_REVNo6)
   1.5518e-06 prot_Q13363 [extracellular] + pmet_HMR_1098_REV [cytosol] -> 13,14-dihydro-15-oxo-lipoxin A4 [cytosol] + NADP+ [cytosol]
   Genes: CTBP1

602. (reversible) (No7) (HMR_1098_REVNo7)
   1.5518e-06 prot_Q8NBN7 [extracellular] + pmet_HMR_1098_REV [cytosol] -> 13,14-dihydro-15-oxo-lipoxin A4 [cytosol] + NADP+ [cytosol]
   Genes: RDH13

603. (reversible) (No8) (HMR_1098_REVNo8)
   0.00054825 prot_Q9BUT1 [extracellular] + pmet_HMR_1098_REV [cytosol] -> 13,14-dihydro-15-oxo-lipoxin A4 [cytosol] + NADP+ [cytosol]
   Genes: BDH2

604. (reversible) (No9) (HMR_1098_REVNo9)
   1.5518e-06 prot_Q7Z5J1 [extracellular] + pmet_HMR_1098_REV [cytosol] -> 13,14-dihydro-15-oxo-lipoxin A4 [cytosol] + NADP+ [cytosol]
   Genes: HSD11B1L

605. (reversible) (No10) (HMR_1098_REVNo10)
   1.5518e-06 prot_Q9NZC7 [extracellular] + pmet_HMR_1098_REV [cytosol] -> 13,14-dihydro-15-oxo-lipoxin A4 [cytosol] + NADP+ [cytosol]
   Genes: WWOX

606. (reversible) (No11) (HMR_1098_REVNo11)
   0.00019425 prot_Q04828 [extracellular] + pmet_HMR_1098_REV [cytosol] -> 13,14-dihydro-15-oxo-lipoxin A4 [cytosol] + NADP+ [cytosol]
   Genes: AKR1C1

607. (reversible) (No12) (HMR_1098_REVNo12)
   5.7774e-08 prot_P11766 [extracellular] + pmet_HMR_1098_REV [cytosol] -> 13,14-dihydro-15-oxo-lipoxin A4 [cytosol] + NADP+ [cytosol]
   Genes: ADH5

608. (reversible) (No13) (HMR_1098_REVNo13)
   1.5518e-06 prot_O60218 [extracellular] + pmet_HMR_1098_REV [cytosol] -> 13,14-dihydro-15-oxo-lipoxin A4 [cytosol] + NADP+ [cytosol]
   Genes: AKR1B10

609. (reversible) (No14) (HMR_1098_REVNo14)
   4.7893e-05 prot_Q8NBQ5 [extracellular] + pmet_HMR_1098_REV [cytosol] -> 13,14-dihydro-15-oxo-lipoxin A4 [cytosol] + NADP+ [cytosol]
   Genes: HSD17B11

610. (reversible) (No15) (HMR_1098_REVNo15)
   4.7893e-05 prot_Q92506 [extracellular] + pmet_HMR_1098_REV [cytosol] -> 13,14-dihydro-15-oxo-lipoxin A4 [cytosol] + NADP+ [cytosol]
   Genes: HSD17B8

611. (reversible) (No16) (HMR_1098_REVNo16)
   1.5518e-06 prot_Q9HBH5 [extracellular] + pmet_HMR_1098_REV [cytosol] -> 13,14-dihydro-15-oxo-lipoxin A4 [cytosol] + NADP+ [cytosol]
   Genes: RDH14

612. (No2) (HMR_1098No2)
   1.1067e-06 prot_Q13268 [extracellular] + pmet_HMR_1098 [cytosol] -> 15-oxo-lipoxin A4 [cytosol] + H+ [cytosol] + NADPH [cytosol]
   Genes: DHRS2

613. (No3) (HMR_1098No3)
   1.1067e-06 prot_Q9BUP3 [extracellular] + pmet_HMR_1098 [cytosol] -> 15-oxo-lipoxin A4 [cytosol] + H+ [cytosol] + NADPH [cytosol]
   Genes: HTATIP2

614. (No4) (HMR_1098No4)
   0.15432 prot_Q8IZV5 [extracellular] + pmet_HMR_1098 [cytosol] -> 15-oxo-lipoxin A4 [cytosol] + H+ [cytosol] + NADPH [cytosol]
   Genes: RDH10

615. (No5) (HMR_1098No5)
   1.1067e-06 prot_Q8N4T8 [extracellular] + pmet_HMR_1098 [cytosol] -> 15-oxo-lipoxin A4 [cytosol] + H+ [cytosol] + NADPH [cytosol]
   Genes: CBR4

616. (No6) (HMR_1098No6)
   1.1067e-06 prot_Q13363 [extracellular] + pmet_HMR_1098 [cytosol] -> 15-oxo-lipoxin A4 [cytosol] + H+ [cytosol] + NADPH [cytosol]
   Genes: CTBP1

617. (No7) (HMR_1098No7)
   1.1067e-06 prot_Q8NBN7 [extracellular] + pmet_HMR_1098 [cytosol] -> 15-oxo-lipoxin A4 [cytosol] + H+ [cytosol] + NADPH [cytosol]
   Genes: RDH13

618. (No8) (HMR_1098No8)
   0.00054825 prot_Q9BUT1 [extracellular] + pmet_HMR_1098 [cytosol] -> 15-oxo-lipoxin A4 [cytosol] + H+ [cytosol] + NADPH [cytosol]
   Genes: BDH2

619. (No9) (HMR_1098No9)
   1.1067e-06 prot_Q7Z5J1 [extracellular] + pmet_HMR_1098 [cytosol] -> 15-oxo-lipoxin A4 [cytosol] + H+ [cytosol] + NADPH [cytosol]
   Genes: HSD11B1L

620. (No10) (HMR_1098No10)
   1.1067e-06 prot_Q9NZC7 [extracellular] + pmet_HMR_1098 [cytosol] -> 15-oxo-lipoxin A4 [cytosol] + H+ [cytosol] + NADPH [cytosol]
   Genes: WWOX

621. (No11) (HMR_1098No11)
   0.00018275 prot_Q04828 [extracellular] + pmet_HMR_1098 [cytosol] -> 15-oxo-lipoxin A4 [cytosol] + H+ [cytosol] + NADPH [cytosol]
   Genes: AKR1C1

622. (No12) (HMR_1098No12)
   9.812e-07 prot_P11766 [extracellular] + pmet_HMR_1098 [cytosol] -> 15-oxo-lipoxin A4 [cytosol] + H+ [cytosol] + NADPH [cytosol]
   Genes: ADH5

623. (No13) (HMR_1098No13)
   1.1067e-06 prot_O60218 [extracellular] + pmet_HMR_1098 [cytosol] -> 15-oxo-lipoxin A4 [cytosol] + H+ [cytosol] + NADPH [cytosol]
   Genes: AKR1B10

624. (No14) (HMR_1098No14)
   4.7893e-05 prot_Q8NBQ5 [extracellular] + pmet_HMR_1098 [cytosol] -> 15-oxo-lipoxin A4 [cytosol] + H+ [cytosol] + NADPH [cytosol]
   Genes: HSD17B11

625. (No15) (HMR_1098No15)
   4.7893e-05 prot_Q92506 [extracellular] + pmet_HMR_1098 [cytosol] -> 15-oxo-lipoxin A4 [cytosol] + H+ [cytosol] + NADPH [cytosol]
   Genes: HSD17B8

626. (No16) (HMR_1098No16)
   1.1067e-06 prot_Q9HBH5 [extracellular] + pmet_HMR_1098 [cytosol] -> 15-oxo-lipoxin A4 [cytosol] + H+ [cytosol] + NADPH [cytosol]
   Genes: RDH14

627. (arm) (arm_HMR_1116)
   12-oxo-10,11-dihydro-20-COOH-LTB4 + NADP+ -> pmet_HMR_1116  (cytosol)
   Genes: DHRS4 or CBR1 or CBR3

628. (No1) (HMR_1116No1)
   1.1431e-06 prot_Q9BTZ2 [extracellular] + pmet_HMR_1116 [cytosol] -> 12-oxo-20-carboxy-LTB4 [cytosol] + H+ [cytosol] + NADPH [cytosol]
   Genes: DHRS4

629. (reversible) (arm) (arm_HMR_1116_REV)
   12-oxo-20-carboxy-LTB4 + H+ + NADPH -> pmet_HMR_1116_REV  (cytosol)
   Genes: DHRS4 or CBR1 or CBR3

630. (reversible) (No1) (HMR_1116_REVNo1)
   1.5518e-06 prot_Q9BTZ2 [extracellular] + pmet_HMR_1116_REV [cytosol] -> 12-oxo-10,11-dihydro-20-COOH-LTB4 [cytosol] + NADP+ [cytosol]
   Genes: DHRS4

631. (reversible) (No2) (HMR_1116_REVNo2)
   1.5518e-06 prot_P16152 [extracellular] + pmet_HMR_1116_REV [cytosol] -> 12-oxo-10,11-dihydro-20-COOH-LTB4 [cytosol] + NADP+ [cytosol]
   Genes: CBR1

632. (reversible) (No3) (HMR_1116_REVNo3)
   1.5518e-06 prot_O75828 [extracellular] + pmet_HMR_1116_REV [cytosol] -> 12-oxo-10,11-dihydro-20-COOH-LTB4 [cytosol] + NADP+ [cytosol]
   Genes: CBR3

633. (No2) (HMR_1116No2)
   1.1431e-06 prot_P16152 [extracellular] + pmet_HMR_1116 [cytosol] -> 12-oxo-20-carboxy-LTB4 [cytosol] + H+ [cytosol] + NADPH [cytosol]
   Genes: CBR1

634. (No3) (HMR_1116No3)
   1.1431e-06 prot_O75828 [extracellular] + pmet_HMR_1116 [cytosol] -> 12-oxo-20-carboxy-LTB4 [cytosol] + H+ [cytosol] + NADPH [cytosol]
   Genes: CBR3

635. (arm) (arm_HMR_1117)
   12-oxo-10,11-dihydro-20-COOH-LTB4 + NADP+ -> pmet_HMR_1117  (endoplasmic reticulum)
   Genes: DHRS4 or CBR1 or CBR3

636. (No1) (HMR_1117No1)
   1.1431e-06 prot_Q9BTZ2 [extracellular] + pmet_HMR_1117 [endoplasmic reticulum] -> 12-oxo-20-carboxy-LTB4 [endoplasmic reticulum] + H+ [endoplasmic reticulum] + NADPH [endoplasmic reticulum]
   Genes: DHRS4

637. (reversible) (arm) (arm_HMR_1117_REV)
   12-oxo-20-carboxy-LTB4 + H+ + NADPH -> pmet_HMR_1117_REV  (endoplasmic reticulum)
   Genes: DHRS4 or CBR1 or CBR3

638. (reversible) (No1) (HMR_1117_REVNo1)
   1.5518e-06 prot_Q9BTZ2 [extracellular] + pmet_HMR_1117_REV [endoplasmic reticulum] -> 12-oxo-10,11-dihydro-20-COOH-LTB4 [endoplasmic reticulum] + NADP+ [endoplasmic reticulum]
   Genes: DHRS4

639. (reversible) (No2) (HMR_1117_REVNo2)
   1.5518e-06 prot_P16152 [extracellular] + pmet_HMR_1117_REV [endoplasmic reticulum] -> 12-oxo-10,11-dihydro-20-COOH-LTB4 [endoplasmic reticulum] + NADP+ [endoplasmic reticulum]
   Genes: CBR1

640. (reversible) (No3) (HMR_1117_REVNo3)
   1.5518e-06 prot_O75828 [extracellular] + pmet_HMR_1117_REV [endoplasmic reticulum] -> 12-oxo-10,11-dihydro-20-COOH-LTB4 [endoplasmic reticulum] + NADP+ [endoplasmic reticulum]
   Genes: CBR3

641. (No2) (HMR_1117No2)
   1.1431e-06 prot_P16152 [extracellular] + pmet_HMR_1117 [endoplasmic reticulum] -> 12-oxo-20-carboxy-LTB4 [endoplasmic reticulum] + H+ [endoplasmic reticulum] + NADPH [endoplasmic reticulum]
   Genes: CBR1

642. (No3) (HMR_1117No3)
   1.1431e-06 prot_O75828 [extracellular] + pmet_HMR_1117 [endoplasmic reticulum] -> 12-oxo-20-carboxy-LTB4 [endoplasmic reticulum] + H+ [endoplasmic reticulum] + NADPH [endoplasmic reticulum]
   Genes: CBR3

643. (No1) (HMR_1131No1)
   20-OH-LTB4 [endoplasmic reticulum] + NAD+ [endoplasmic reticulum] + 1.5288e-07 prot_P11766 [extracellular] -> 20-oxo-LTB4 [endoplasmic reticulum] + H+ [endoplasmic reticulum] + NADH [endoplasmic reticulum]
   Genes: ADH5

644. (reversible) (No1) (HMR_1131_REVNo1)
   20-oxo-LTB4 [endoplasmic reticulum] + H+ [endoplasmic reticulum] + NADH [endoplasmic reticulum] + 5.4466e-07 prot_P11766 [extracellular] -> 20-OH-LTB4 [endoplasmic reticulum] + NAD+ [endoplasmic reticulum]
   Genes: ADH5

645. (reversible) (arm) (arm_HMR_1134_REV)
   20-oxo-LTB4 + H2O + NAD+ -> pmet_HMR_1134_REV  (endoplasmic reticulum)
   Genes: ALDH3A2 or ALDH1B1 or ALDH9A1 or ALDH7A1

646. (reversible) (No1) (HMR_1134_REVNo1)
   7.9365e-05 prot_P51648 [extracellular] + pmet_HMR_1134_REV [endoplasmic reticulum] -> 20-COOH-LTB4 [endoplasmic reticulum] + 2 H+ [endoplasmic reticulum] + NADH [endoplasmic reticulum]
   Genes: ALDH3A2

647. (arm) (arm_HMR_1134)
   20-COOH-LTB4 + 2 H+ + NADH -> pmet_HMR_1134  (endoplasmic reticulum)
   Genes: ALDH3A2 or ALDH1B1 or ALDH9A1 or ALDH7A1

648. (No1) (HMR_1134No1)
   1.1574e-06 prot_P51648 [extracellular] + pmet_HMR_1134 [endoplasmic reticulum] -> 20-oxo-LTB4 [endoplasmic reticulum] + H2O [endoplasmic reticulum] + NAD+ [endoplasmic reticulum]
   Genes: ALDH3A2

649. (No2) (HMR_1134No2)
   1.1574e-06 prot_P30837 [extracellular] + pmet_HMR_1134 [endoplasmic reticulum] -> 20-oxo-LTB4 [endoplasmic reticulum] + H2O [endoplasmic reticulum] + NAD+ [endoplasmic reticulum]
   Genes: ALDH1B1

650. (No3) (HMR_1134No3)
   1.1574e-06 prot_P49189 [extracellular] + pmet_HMR_1134 [endoplasmic reticulum] -> 20-oxo-LTB4 [endoplasmic reticulum] + H2O [endoplasmic reticulum] + NAD+ [endoplasmic reticulum]
   Genes: ALDH9A1

651. (No4) (HMR_1134No4)
   1.1574e-06 prot_P49419 [extracellular] + pmet_HMR_1134 [endoplasmic reticulum] -> 20-oxo-LTB4 [endoplasmic reticulum] + H2O [endoplasmic reticulum] + NAD+ [endoplasmic reticulum]
   Genes: ALDH7A1

652. (arm) (arm_HMR_1250)
   20-COOH-LTB4 + ATP + CoA -> pmet_HMR_1250  (endoplasmic reticulum)
   Genes: ACSL4 or ACSL3 or ACSL1

653. (No1) (HMR_1250No1)
   0.0095785 prot_O60488 [extracellular] + pmet_HMR_1250 [endoplasmic reticulum] -> 20-CoA-20-oxo-LTB4 [endoplasmic reticulum] + AMP [endoplasmic reticulum] + PPi [endoplasmic reticulum]
   Genes: ACSL4

654. (reversible) (arm) (arm_HMR_1250_REV)
   20-CoA-20-oxo-LTB4 + AMP + PPi -> pmet_HMR_1250_REV  (endoplasmic reticulum)
   Genes: ACSL4 or ACSL3 or ACSL1

655. (reversible) (No1) (HMR_1250_REVNo1)
   0.00023148 prot_O60488 [extracellular] + pmet_HMR_1250_REV [endoplasmic reticulum] -> 20-COOH-LTB4 [endoplasmic reticulum] + ATP [endoplasmic reticulum] + CoA [endoplasmic reticulum]
   Genes: ACSL4

656. (reversible) (No2) (HMR_1250_REVNo2)
   0.00023148 prot_O95573 [extracellular] + pmet_HMR_1250_REV [endoplasmic reticulum] -> 20-COOH-LTB4 [endoplasmic reticulum] + ATP [endoplasmic reticulum] + CoA [endoplasmic reticulum]
   Genes: ACSL3

657. (reversible) (No3) (HMR_1250_REVNo3)
   0.00023148 prot_P33121 [extracellular] + pmet_HMR_1250_REV [endoplasmic reticulum] -> 20-COOH-LTB4 [endoplasmic reticulum] + ATP [endoplasmic reticulum] + CoA [endoplasmic reticulum]
   Genes: ACSL1

658. (No2) (HMR_1250No2)
   0.0095785 prot_O95573 [extracellular] + pmet_HMR_1250 [endoplasmic reticulum] -> 20-CoA-20-oxo-LTB4 [endoplasmic reticulum] + AMP [endoplasmic reticulum] + PPi [endoplasmic reticulum]
   Genes: ACSL3

659. (No3) (HMR_1250No3)
   0.0095785 prot_P33121 [extracellular] + pmet_HMR_1250 [endoplasmic reticulum] -> 20-CoA-20-oxo-LTB4 [endoplasmic reticulum] + AMP [endoplasmic reticulum] + PPi [endoplasmic reticulum]
   Genes: ACSL1

660. (reversible) (No2) (HMR_1134_REVNo2)
   7.9365e-05 prot_P30837 [extracellular] + pmet_HMR_1134_REV [endoplasmic reticulum] -> 20-COOH-LTB4 [endoplasmic reticulum] + 2 H+ [endoplasmic reticulum] + NADH [endoplasmic reticulum]
   Genes: ALDH1B1

661. (reversible) (No3) (HMR_1134_REVNo3)
   7.9365e-05 prot_P49189 [extracellular] + pmet_HMR_1134_REV [endoplasmic reticulum] -> 20-COOH-LTB4 [endoplasmic reticulum] + 2 H+ [endoplasmic reticulum] + NADH [endoplasmic reticulum]
   Genes: ALDH9A1

662. (reversible) (No4) (HMR_1134_REVNo4)
   7.9365e-05 prot_P49419 [extracellular] + pmet_HMR_1134_REV [endoplasmic reticulum] -> 20-COOH-LTB4 [endoplasmic reticulum] + 2 H+ [endoplasmic reticulum] + NADH [endoplasmic reticulum]
   Genes: ALDH7A1

663. (arm) (arm_HMR_1146)
   5-oxo-6-trans-LTB4 + H+ + NADPH -> pmet_HMR_1146  (cytosol)
   Genes: DHRS4 or CBR1 or CBR3

664. (No1) (HMR_1146No1)
   1.5518e-06 prot_Q9BTZ2 [extracellular] + pmet_HMR_1146 [cytosol] -> 6-trans-LTB4 [cytosol] + NADP+ [cytosol]
   Genes: DHRS4

665. (reversible) (arm) (arm_HMR_1146_REV)
   6-trans-LTB4 + NADP+ -> pmet_HMR_1146_REV  (cytosol)
   Genes: DHRS4 or CBR1 or CBR3

666. (reversible) (No1) (HMR_1146_REVNo1)
   1.1431e-06 prot_Q9BTZ2 [extracellular] + pmet_HMR_1146_REV [cytosol] -> 5-oxo-6-trans-LTB4 [cytosol] + H+ [cytosol] + NADPH [cytosol]
   Genes: DHRS4

667. (arm) (arm_HMR_1149)
   5-oxo-6-trans-LTB4 + H+ + NADPH -> pmet_HMR_1149  (cytosol)
   Genes: CYP1B1 or CYP1A1 or CYP2U1 or CYP2S1

668. (No1) (HMR_1149No1)
   2.1786e-05 prot_Q16678 [extracellular] + pmet_HMR_1149 [cytosol] -> 6,7-dihydro-5-oxo-LTB4 [cytosol] + NADP+ [cytosol]
   Genes: CYP1B1

669. (arm) (arm_HMR_1153)
   6,7-dihydro-5-oxo-LTB4 + H+ + NADPH -> pmet_HMR_1153  (cytosol)
   Genes: CYP1B1 or CYP1A1 or CYP2U1 or CYP2S1

670. (No1) (HMR_1153No1)
   2.1786e-05 prot_Q16678 [extracellular] + pmet_HMR_1153 [cytosol] -> 6,7-dihydro-LTB4 [cytosol] + NADP+ [cytosol]
   Genes: CYP1B1

671. (reversible) (arm) (arm_HMR_1153_REV)
   6,7-dihydro-LTB4 + NADP+ -> pmet_HMR_1153_REV  (cytosol)
   Genes: CYP1B1 or CYP1A1 or CYP2U1 or CYP2S1

672. (reversible) (No1) (HMR_1153_REVNo1)
   2.2694e-06 prot_Q16678 [extracellular] + pmet_HMR_1153_REV [cytosol] -> 6,7-dihydro-5-oxo-LTB4 [cytosol] + H+ [cytosol] + NADPH [cytosol]
   Genes: CYP1B1

673. (reversible) (arm) (arm_HMR_1149_REV)
   6,7-dihydro-5-oxo-LTB4 + NADP+ -> pmet_HMR_1149_REV  (cytosol)
   Genes: CYP1B1 or CYP1A1 or CYP2U1 or CYP2S1

674. (reversible) (No1) (HMR_1149_REVNo1)
   2.2694e-06 prot_Q16678 [extracellular] + pmet_HMR_1149_REV [cytosol] -> 5-oxo-6-trans-LTB4 [cytosol] + H+ [cytosol] + NADPH [cytosol]
   Genes: CYP1B1

675. (reversible) (No2) (HMR_1149_REVNo2)
   2.2694e-06 prot_P04798 [extracellular] + pmet_HMR_1149_REV [cytosol] -> 5-oxo-6-trans-LTB4 [cytosol] + H+ [cytosol] + NADPH [cytosol]
   Genes: CYP1A1

676. (reversible) (No3) (HMR_1149_REVNo3)
   2.2694e-06 prot_Q7Z449 [extracellular] + pmet_HMR_1149_REV [cytosol] -> 5-oxo-6-trans-LTB4 [cytosol] + H+ [cytosol] + NADPH [cytosol]
   Genes: CYP2U1

677. (reversible) (No4) (HMR_1149_REVNo4)
   2.2694e-06 prot_Q96SQ9 [extracellular] + pmet_HMR_1149_REV [cytosol] -> 5-oxo-6-trans-LTB4 [cytosol] + H+ [cytosol] + NADPH [cytosol]
   Genes: CYP2S1

678. (reversible) (arm) (arm_HMR_1157_REV)
   6,7-dihydro-5-oxo-LTB4 + ATP + CoA -> pmet_HMR_1157_REV  (cytosol)
   Genes: ACSL4 or ACSL3 or ACSL1

679. (reversible) (No1) (HMR_1157_REVNo1)
   0.0095785 prot_O60488 [extracellular] + pmet_HMR_1157_REV [cytosol] -> 5-oxo-12(R)-hydroxy-eicosa-(8E,10E,14Z)-trienoyl-CoA [cytosol] + AMP [cytosol] + PPi [cytosol]
   Genes: ACSL4

680. (arm) (arm_HMR_1157)
   5-oxo-12(R)-hydroxy-eicosa-(8E,10E,14Z)-trienoyl-CoA + AMP + PPi -> pmet_HMR_1157  (cytosol)
   Genes: ACSL4 or ACSL3 or ACSL1

681. (No1) (HMR_1157No1)
   0.00023148 prot_O60488 [extracellular] + pmet_HMR_1157 [cytosol] -> 6,7-dihydro-5-oxo-LTB4 [cytosol] + ATP [cytosol] + CoA [cytosol]
   Genes: ACSL4

682. (No2) (HMR_1157No2)
   0.00023148 prot_O95573 [extracellular] + pmet_HMR_1157 [cytosol] -> 6,7-dihydro-5-oxo-LTB4 [cytosol] + ATP [cytosol] + CoA [cytosol]
   Genes: ACSL3

683. (No3) (HMR_1157No3)
   0.00023148 prot_P33121 [extracellular] + pmet_HMR_1157 [cytosol] -> 6,7-dihydro-5-oxo-LTB4 [cytosol] + ATP [cytosol] + CoA [cytosol]
   Genes: ACSL1

684. (reversible) (No2) (HMR_1157_REVNo2)
   0.0095785 prot_O95573 [extracellular] + pmet_HMR_1157_REV [cytosol] -> 5-oxo-12(R)-hydroxy-eicosa-(8E,10E,14Z)-trienoyl-CoA [cytosol] + AMP [cytosol] + PPi [cytosol]
   Genes: ACSL3

685. (reversible) (No3) (HMR_1157_REVNo3)
   0.0095785 prot_P33121 [extracellular] + pmet_HMR_1157_REV [cytosol] -> 5-oxo-12(R)-hydroxy-eicosa-(8E,10E,14Z)-trienoyl-CoA [cytosol] + AMP [cytosol] + PPi [cytosol]
   Genes: ACSL1

686. (reversible) (No2) (HMR_1153_REVNo2)
   2.2694e-06 prot_P04798 [extracellular] + pmet_HMR_1153_REV [cytosol] -> 6,7-dihydro-5-oxo-LTB4 [cytosol] + H+ [cytosol] + NADPH [cytosol]
   Genes: CYP1A1

687. (reversible) (No3) (HMR_1153_REVNo3)
   2.2694e-06 prot_Q7Z449 [extracellular] + pmet_HMR_1153_REV [cytosol] -> 6,7-dihydro-5-oxo-LTB4 [cytosol] + H+ [cytosol] + NADPH [cytosol]
   Genes: CYP2U1

688. (reversible) (No4) (HMR_1153_REVNo4)
   2.2694e-06 prot_Q96SQ9 [extracellular] + pmet_HMR_1153_REV [cytosol] -> 6,7-dihydro-5-oxo-LTB4 [cytosol] + H+ [cytosol] + NADPH [cytosol]
   Genes: CYP2S1

689. (No2) (HMR_1153No2)
   2.1786e-05 prot_P04798 [extracellular] + pmet_HMR_1153 [cytosol] -> 6,7-dihydro-LTB4 [cytosol] + NADP+ [cytosol]
   Genes: CYP1A1

690. (No3) (HMR_1153No3)
   2.1786e-05 prot_Q7Z449 [extracellular] + pmet_HMR_1153 [cytosol] -> 6,7-dihydro-LTB4 [cytosol] + NADP+ [cytosol]
   Genes: CYP2U1

691. (No4) (HMR_1153No4)
   2.1786e-05 prot_Q96SQ9 [extracellular] + pmet_HMR_1153 [cytosol] -> 6,7-dihydro-LTB4 [cytosol] + NADP+ [cytosol]
   Genes: CYP2S1

692. (No2) (HMR_1149No2)
   2.1786e-05 prot_P04798 [extracellular] + pmet_HMR_1149 [cytosol] -> 6,7-dihydro-5-oxo-LTB4 [cytosol] + NADP+ [cytosol]
   Genes: CYP1A1

693. (No3) (HMR_1149No3)
   2.1786e-05 prot_Q7Z449 [extracellular] + pmet_HMR_1149 [cytosol] -> 6,7-dihydro-5-oxo-LTB4 [cytosol] + NADP+ [cytosol]
   Genes: CYP2U1

694. (No4) (HMR_1149No4)
   2.1786e-05 prot_Q96SQ9 [extracellular] + pmet_HMR_1149 [cytosol] -> 6,7-dihydro-5-oxo-LTB4 [cytosol] + NADP+ [cytosol]
   Genes: CYP2S1

695. (reversible) (No2) (HMR_1146_REVNo2)
   1.1431e-06 prot_P16152 [extracellular] + pmet_HMR_1146_REV [cytosol] -> 5-oxo-6-trans-LTB4 [cytosol] + H+ [cytosol] + NADPH [cytosol]
   Genes: CBR1

696. (reversible) (No3) (HMR_1146_REVNo3)
   1.1431e-06 prot_O75828 [extracellular] + pmet_HMR_1146_REV [cytosol] -> 5-oxo-6-trans-LTB4 [cytosol] + H+ [cytosol] + NADPH [cytosol]
   Genes: CBR3

697. (No2) (HMR_1146No2)
   1.5518e-06 prot_P16152 [extracellular] + pmet_HMR_1146 [cytosol] -> 6-trans-LTB4 [cytosol] + NADP+ [cytosol]
   Genes: CBR1

698. (No3) (HMR_1146No3)
   1.5518e-06 prot_O75828 [extracellular] + pmet_HMR_1146 [cytosol] -> 6-trans-LTB4 [cytosol] + NADP+ [cytosol]
   Genes: CBR3

699. (arm) (arm_HMR_1147)
   5-oxo-6-trans-LTB4 + H+ + NADPH -> pmet_HMR_1147  (mitochondria)
   Genes: DHRS4 or CBR1 or CBR3

700. (No1) (HMR_1147No1)
   1.5518e-06 prot_Q9BTZ2 [extracellular] + pmet_HMR_1147 [mitochondria] -> 6-trans-LTB4 [mitochondria] + NADP+ [mitochondria]
   Genes: DHRS4

701. (reversible) (arm) (arm_HMR_1147_REV)
   6-trans-LTB4 + NADP+ -> pmet_HMR_1147_REV  (mitochondria)
   Genes: DHRS4 or CBR1 or CBR3

702. (reversible) (No1) (HMR_1147_REVNo1)
   1.1431e-06 prot_Q9BTZ2 [extracellular] + pmet_HMR_1147_REV [mitochondria] -> 5-oxo-6-trans-LTB4 [mitochondria] + H+ [mitochondria] + NADPH [mitochondria]
   Genes: DHRS4

703. (arm) (arm_HMR_1150)
   5-oxo-6-trans-LTB4 + H+ + NADPH -> pmet_HMR_1150  (mitochondria)
   Genes: CYP1B1 or CYP1A1 or CYP2U1 or CYP2S1

704. (No1) (HMR_1150No1)
   2.1786e-05 prot_Q16678 [extracellular] + pmet_HMR_1150 [mitochondria] -> 6,7-dihydro-5-oxo-LTB4 [mitochondria] + NADP+ [mitochondria]
   Genes: CYP1B1

705. (arm) (arm_HMR_1154)
   6,7-dihydro-5-oxo-LTB4 + H+ + NADPH -> pmet_HMR_1154  (mitochondria)
   Genes: CYP1B1 or CYP1A1 or CYP2U1 or CYP2S1

706. (No1) (HMR_1154No1)
   2.1786e-05 prot_Q16678 [extracellular] + pmet_HMR_1154 [mitochondria] -> 6,7-dihydro-LTB4 [mitochondria] + NADP+ [mitochondria]
   Genes: CYP1B1

707. (reversible) (arm) (arm_HMR_1154_REV)
   6,7-dihydro-LTB4 + NADP+ -> pmet_HMR_1154_REV  (mitochondria)
   Genes: CYP1B1 or CYP1A1 or CYP2U1 or CYP2S1

708. (reversible) (No1) (HMR_1154_REVNo1)
   2.2694e-06 prot_Q16678 [extracellular] + pmet_HMR_1154_REV [mitochondria] -> 6,7-dihydro-5-oxo-LTB4 [mitochondria] + H+ [mitochondria] + NADPH [mitochondria]
   Genes: CYP1B1

709. (reversible) (arm) (arm_HMR_1150_REV)
   6,7-dihydro-5-oxo-LTB4 + NADP+ -> pmet_HMR_1150_REV  (mitochondria)
   Genes: CYP1B1 or CYP1A1 or CYP2U1 or CYP2S1

710. (reversible) (No1) (HMR_1150_REVNo1)
   2.2694e-06 prot_Q16678 [extracellular] + pmet_HMR_1150_REV [mitochondria] -> 5-oxo-6-trans-LTB4 [mitochondria] + H+ [mitochondria] + NADPH [mitochondria]
   Genes: CYP1B1

711. (reversible) (No2) (HMR_1150_REVNo2)
   2.2694e-06 prot_P04798 [extracellular] + pmet_HMR_1150_REV [mitochondria] -> 5-oxo-6-trans-LTB4 [mitochondria] + H+ [mitochondria] + NADPH [mitochondria]
   Genes: CYP1A1

712. (reversible) (No3) (HMR_1150_REVNo3)
   2.2694e-06 prot_Q7Z449 [extracellular] + pmet_HMR_1150_REV [mitochondria] -> 5-oxo-6-trans-LTB4 [mitochondria] + H+ [mitochondria] + NADPH [mitochondria]
   Genes: CYP2U1

713. (reversible) (No4) (HMR_1150_REVNo4)
   2.2694e-06 prot_Q96SQ9 [extracellular] + pmet_HMR_1150_REV [mitochondria] -> 5-oxo-6-trans-LTB4 [mitochondria] + H+ [mitochondria] + NADPH [mitochondria]
   Genes: CYP2S1

714. (reversible) (arm) (arm_HMR_1158_REV)
   6,7-dihydro-5-oxo-LTB4 + ATP + CoA -> pmet_HMR_1158_REV  (mitochondria)
   Genes: ACSL4 or ACSL3 or ACSL1

715. (reversible) (No1) (HMR_1158_REVNo1)
   0.0095785 prot_O60488 [extracellular] + pmet_HMR_1158_REV [mitochondria] -> 5-oxo-12(R)-hydroxy-eicosa-(8E,10E,14Z)-trienoyl-CoA [mitochondria] + AMP [mitochondria] + PPi [mitochondria]
   Genes: ACSL4

716. (arm) (arm_HMR_1158)
   5-oxo-12(R)-hydroxy-eicosa-(8E,10E,14Z)-trienoyl-CoA + AMP + PPi -> pmet_HMR_1158  (mitochondria)
   Genes: ACSL4 or ACSL3 or ACSL1

717. (No1) (HMR_1158No1)
   0.00023148 prot_O60488 [extracellular] + pmet_HMR_1158 [mitochondria] -> 6,7-dihydro-5-oxo-LTB4 [mitochondria] + ATP [mitochondria] + CoA [mitochondria]
   Genes: ACSL4

718. (No2) (HMR_1158No2)
   0.00023148 prot_O95573 [extracellular] + pmet_HMR_1158 [mitochondria] -> 6,7-dihydro-5-oxo-LTB4 [mitochondria] + ATP [mitochondria] + CoA [mitochondria]
   Genes: ACSL3

719. (No3) (HMR_1158No3)
   0.00023148 prot_P33121 [extracellular] + pmet_HMR_1158 [mitochondria] -> 6,7-dihydro-5-oxo-LTB4 [mitochondria] + ATP [mitochondria] + CoA [mitochondria]
   Genes: ACSL1

720. (arm) (arm_HMR_1161)
   5-oxo-12(R)-hydroxy-eicosa-(8E,10E,14Z)-trienoyl-CoA + O2 -> pmet_HMR_1161  (mitochondria)
   Genes: ACOX3 or ACOX1

721. (No1) (HMR_1161No1)
   12.8601 prot_O15254 [extracellular] + pmet_HMR_1161 [mitochondria] -> 5-oxo-12(R)-hydroxy-eicosa-(2E,8E,10E,14Z)-tetraenoyl-CoA [mitochondria] + H2O2 [mitochondria]
   Genes: ACOX3

722. (No1) (HMR_1163No1)
   5-oxo-12(R)-hydroxy-eicosa-(2E,8E,10E,14Z)-tetraenoyl-CoA [mitochondria] + H2O [mitochondria] + 4.9017e-08 prot_P30084 [extracellular] + 4.9017e-08 prot_P40939 [extracellular] + 4.9017e-08 prot_Q08426 [extracellular] -> 3(S),12(R)-dihydroxy-5-oxo-eicosa-(8E,10E,14Z)-trienoyl-CoA [mitochondria]
   Genes: HADHA and EHHADH and ECHS1

723. (No1) (HMR_1165No1)
   3(S),12(R)-dihydroxy-5-oxo-eicosa-(8E,10E,14Z)-trienoyl-CoA [mitochondria] + NAD+ [mitochondria] + 1.5288e-07 prot_P40939 [extracellular] + 1.5288e-07 prot_Q16836 [extracellular] + 1.5288e-07 prot_Q99714 [extracellular] -> 3,5-dioxo-12(R)-hydroxy-eicosa-(8E,10E,14Z)-trienoyl-CoA [mitochondria] + H+ [mitochondria] + NADH [mitochondria]
   Genes: HSD17B10 and HADHA and HADH

724. (No1) (HMR_1167No1)
   3,5-dioxo-12(R)-hydroxy-eicosa-(8E,10E,14Z)-trienoyl-CoA [mitochondria] + CoA [mitochondria] + 1.8769e-05 prot_P40939 [extracellular] + 1.8769e-05 prot_P42765 [extracellular] + 1.8769e-05 prot_P55084 [extracellular] -> 3-oxo-10(R)-hydroxy-octadeca-(6E,8E,12Z)-trienoyl-CoA [mitochondria] + acetyl-CoA [mitochondria]
   Genes: HADHA and HADHB and ACAA2

725. (arm) (arm_HMR_1170)
   3-oxo-10(R)-hydroxy-octadeca-(6E,8E,12Z)-trienoyl-CoA + H2O -> pmet_HMR_1170  (mitochondria)
   Genes: ACOT7 or ACOT2

726. (No1) (HMR_1170No1)
   8.4175e-07 prot_O00154 [extracellular] + pmet_HMR_1170 [mitochondria] -> 3-oxo-10(R)-hydroxy-octadeca-(6E,8E,12Z)-trienoate [mitochondria] + CoA [mitochondria] + H+ [mitochondria]
   Genes: ACOT7

727. (No2) (HMR_1170No2)
   8.4175e-07 prot_P49753 [extracellular] + pmet_HMR_1170 [mitochondria] -> 3-oxo-10(R)-hydroxy-octadeca-(6E,8E,12Z)-trienoate [mitochondria] + CoA [mitochondria] + H+ [mitochondria]
   Genes: ACOT2

728. (No2) (HMR_1161No2)
   12.8601 prot_Q15067 [extracellular] + pmet_HMR_1161 [mitochondria] -> 5-oxo-12(R)-hydroxy-eicosa-(2E,8E,10E,14Z)-tetraenoyl-CoA [mitochondria] + H2O2 [mitochondria]
   Genes: ACOX1

729. (reversible) (No2) (HMR_1158_REVNo2)
   0.0095785 prot_O95573 [extracellular] + pmet_HMR_1158_REV [mitochondria] -> 5-oxo-12(R)-hydroxy-eicosa-(8E,10E,14Z)-trienoyl-CoA [mitochondria] + AMP [mitochondria] + PPi [mitochondria]
   Genes: ACSL3

730. (reversible) (No3) (HMR_1158_REVNo3)
   0.0095785 prot_P33121 [extracellular] + pmet_HMR_1158_REV [mitochondria] -> 5-oxo-12(R)-hydroxy-eicosa-(8E,10E,14Z)-trienoyl-CoA [mitochondria] + AMP [mitochondria] + PPi [mitochondria]
   Genes: ACSL1

731. (reversible) (No2) (HMR_1154_REVNo2)
   2.2694e-06 prot_P04798 [extracellular] + pmet_HMR_1154_REV [mitochondria] -> 6,7-dihydro-5-oxo-LTB4 [mitochondria] + H+ [mitochondria] + NADPH [mitochondria]
   Genes: CYP1A1

732. (reversible) (No3) (HMR_1154_REVNo3)
   2.2694e-06 prot_Q7Z449 [extracellular] + pmet_HMR_1154_REV [mitochondria] -> 6,7-dihydro-5-oxo-LTB4 [mitochondria] + H+ [mitochondria] + NADPH [mitochondria]
   Genes: CYP2U1

733. (reversible) (No4) (HMR_1154_REVNo4)
   2.2694e-06 prot_Q96SQ9 [extracellular] + pmet_HMR_1154_REV [mitochondria] -> 6,7-dihydro-5-oxo-LTB4 [mitochondria] + H+ [mitochondria] + NADPH [mitochondria]
   Genes: CYP2S1

734. (No2) (HMR_1154No2)
   2.1786e-05 prot_P04798 [extracellular] + pmet_HMR_1154 [mitochondria] -> 6,7-dihydro-LTB4 [mitochondria] + NADP+ [mitochondria]
   Genes: CYP1A1

735. (No3) (HMR_1154No3)
   2.1786e-05 prot_Q7Z449 [extracellular] + pmet_HMR_1154 [mitochondria] -> 6,7-dihydro-LTB4 [mitochondria] + NADP+ [mitochondria]
   Genes: CYP2U1

736. (No4) (HMR_1154No4)
   2.1786e-05 prot_Q96SQ9 [extracellular] + pmet_HMR_1154 [mitochondria] -> 6,7-dihydro-LTB4 [mitochondria] + NADP+ [mitochondria]
   Genes: CYP2S1

737. (No2) (HMR_1150No2)
   2.1786e-05 prot_P04798 [extracellular] + pmet_HMR_1150 [mitochondria] -> 6,7-dihydro-5-oxo-LTB4 [mitochondria] + NADP+ [mitochondria]
   Genes: CYP1A1

738. (No3) (HMR_1150No3)
   2.1786e-05 prot_Q7Z449 [extracellular] + pmet_HMR_1150 [mitochondria] -> 6,7-dihydro-5-oxo-LTB4 [mitochondria] + NADP+ [mitochondria]
   Genes: CYP2U1

739. (No4) (HMR_1150No4)
   2.1786e-05 prot_Q96SQ9 [extracellular] + pmet_HMR_1150 [mitochondria] -> 6,7-dihydro-5-oxo-LTB4 [mitochondria] + NADP+ [mitochondria]
   Genes: CYP2S1

740. (reversible) (No2) (HMR_1147_REVNo2)
   1.1431e-06 prot_P16152 [extracellular] + pmet_HMR_1147_REV [mitochondria] -> 5-oxo-6-trans-LTB4 [mitochondria] + H+ [mitochondria] + NADPH [mitochondria]
   Genes: CBR1

741. (reversible) (No3) (HMR_1147_REVNo3)
   1.1431e-06 prot_O75828 [extracellular] + pmet_HMR_1147_REV [mitochondria] -> 5-oxo-6-trans-LTB4 [mitochondria] + H+ [mitochondria] + NADPH [mitochondria]
   Genes: CBR3

742. (No2) (HMR_1147No2)
   1.5518e-06 prot_P16152 [extracellular] + pmet_HMR_1147 [mitochondria] -> 6-trans-LTB4 [mitochondria] + NADP+ [mitochondria]
   Genes: CBR1

743. (No3) (HMR_1147No3)
   1.5518e-06 prot_O75828 [extracellular] + pmet_HMR_1147 [mitochondria] -> 6-trans-LTB4 [mitochondria] + NADP+ [mitochondria]
   Genes: CBR3

744. (arm) (arm_HMR_1148)
   5-oxo-6-trans-LTB4 + H+ + NADPH -> pmet_HMR_1148  (peroxisome)
   Genes: DHRS4 or CBR1 or CBR3

745. (No1) (HMR_1148No1)
   1.5518e-06 prot_Q9BTZ2 [extracellular] + pmet_HMR_1148 [peroxisome] -> 6-trans-LTB4 [peroxisome] + NADP+ [peroxisome]
   Genes: DHRS4

746. (reversible) (arm) (arm_HMR_1148_REV)
   6-trans-LTB4 + NADP+ -> pmet_HMR_1148_REV  (peroxisome)
   Genes: DHRS4 or CBR1 or CBR3

747. (reversible) (No1) (HMR_1148_REVNo1)
   1.1431e-06 prot_Q9BTZ2 [extracellular] + pmet_HMR_1148_REV [peroxisome] -> 5-oxo-6-trans-LTB4 [peroxisome] + H+ [peroxisome] + NADPH [peroxisome]
   Genes: DHRS4

748. (arm) (arm_HMR_1152)
   5-oxo-6-trans-LTB4 + H+ + NADPH -> pmet_HMR_1152  (peroxisome)
   Genes: CYP1B1 or CYP1A1 or CYP2U1 or CYP2S1

749. (No1) (HMR_1152No1)
   2.1786e-05 prot_Q16678 [extracellular] + pmet_HMR_1152 [peroxisome] -> 6,7-dihydro-5-oxo-LTB4 [peroxisome] + NADP+ [peroxisome]
   Genes: CYP1B1

750. (arm) (arm_HMR_1156)
   6,7-dihydro-5-oxo-LTB4 + H+ + NADPH -> pmet_HMR_1156  (peroxisome)
   Genes: CYP1B1 or CYP1A1 or CYP2U1 or CYP2S1

751. (No1) (HMR_1156No1)
   2.1786e-05 prot_Q16678 [extracellular] + pmet_HMR_1156 [peroxisome] -> 6,7-dihydro-LTB4 [peroxisome] + NADP+ [peroxisome]
   Genes: CYP1B1

752. (reversible) (arm) (arm_HMR_1156_REV)
   6,7-dihydro-LTB4 + NADP+ -> pmet_HMR_1156_REV  (peroxisome)
   Genes: CYP1B1 or CYP1A1 or CYP2U1 or CYP2S1

753. (reversible) (No1) (HMR_1156_REVNo1)
   2.2694e-06 prot_Q16678 [extracellular] + pmet_HMR_1156_REV [peroxisome] -> 6,7-dihydro-5-oxo-LTB4 [peroxisome] + H+ [peroxisome] + NADPH [peroxisome]
   Genes: CYP1B1

754. (reversible) (arm) (arm_HMR_1152_REV)
   6,7-dihydro-5-oxo-LTB4 + NADP+ -> pmet_HMR_1152_REV  (peroxisome)
   Genes: CYP1B1 or CYP1A1 or CYP2U1 or CYP2S1

755. (reversible) (No1) (HMR_1152_REVNo1)
   2.2694e-06 prot_Q16678 [extracellular] + pmet_HMR_1152_REV [peroxisome] -> 5-oxo-6-trans-LTB4 [peroxisome] + H+ [peroxisome] + NADPH [peroxisome]
   Genes: CYP1B1

756. (reversible) (No2) (HMR_1152_REVNo2)
   2.2694e-06 prot_P04798 [extracellular] + pmet_HMR_1152_REV [peroxisome] -> 5-oxo-6-trans-LTB4 [peroxisome] + H+ [peroxisome] + NADPH [peroxisome]
   Genes: CYP1A1

757. (reversible) (No3) (HMR_1152_REVNo3)
   2.2694e-06 prot_Q7Z449 [extracellular] + pmet_HMR_1152_REV [peroxisome] -> 5-oxo-6-trans-LTB4 [peroxisome] + H+ [peroxisome] + NADPH [peroxisome]
   Genes: CYP2U1

758. (reversible) (No4) (HMR_1152_REVNo4)
   2.2694e-06 prot_Q96SQ9 [extracellular] + pmet_HMR_1152_REV [peroxisome] -> 5-oxo-6-trans-LTB4 [peroxisome] + H+ [peroxisome] + NADPH [peroxisome]
   Genes: CYP2S1

759. (reversible) (arm) (arm_HMR_1160_REV)
   6,7-dihydro-5-oxo-LTB4 + ATP + CoA -> pmet_HMR_1160_REV  (peroxisome)
   Genes: ACSL4 or ACSL3 or ACSL1

760. (reversible) (No1) (HMR_1160_REVNo1)
   0.0095785 prot_O60488 [extracellular] + pmet_HMR_1160_REV [peroxisome] -> 5-oxo-12(R)-hydroxy-eicosa-(8E,10E,14Z)-trienoyl-CoA [peroxisome] + AMP [peroxisome] + PPi [peroxisome]
   Genes: ACSL4

761. (arm) (arm_HMR_1160)
   5-oxo-12(R)-hydroxy-eicosa-(8E,10E,14Z)-trienoyl-CoA + AMP + PPi -> pmet_HMR_1160  (peroxisome)
   Genes: ACSL4 or ACSL3 or ACSL1

762. (No1) (HMR_1160No1)
   0.00023148 prot_O60488 [extracellular] + pmet_HMR_1160 [peroxisome] -> 6,7-dihydro-5-oxo-LTB4 [peroxisome] + ATP [peroxisome] + CoA [peroxisome]
   Genes: ACSL4

763. (No2) (HMR_1160No2)
   0.00023148 prot_O95573 [extracellular] + pmet_HMR_1160 [peroxisome] -> 6,7-dihydro-5-oxo-LTB4 [peroxisome] + ATP [peroxisome] + CoA [peroxisome]
   Genes: ACSL3

764. (No3) (HMR_1160No3)
   0.00023148 prot_P33121 [extracellular] + pmet_HMR_1160 [peroxisome] -> 6,7-dihydro-5-oxo-LTB4 [peroxisome] + ATP [peroxisome] + CoA [peroxisome]
   Genes: ACSL1

765. (arm) (arm_HMR_1162)
   5-oxo-12(R)-hydroxy-eicosa-(8E,10E,14Z)-trienoyl-CoA + O2 -> pmet_HMR_1162  (peroxisome)
   Genes: ACOX3 or ACOX1

766. (No1) (HMR_1162No1)
   12.8601 prot_O15254 [extracellular] + pmet_HMR_1162 [peroxisome] -> 5-oxo-12(R)-hydroxy-eicosa-(2E,8E,10E,14Z)-tetraenoyl-CoA [peroxisome] + H2O2 [peroxisome]
   Genes: ACOX3

767. (No1) (HMR_1164No1)
   5-oxo-12(R)-hydroxy-eicosa-(2E,8E,10E,14Z)-tetraenoyl-CoA [peroxisome] + H2O [peroxisome] + 1.5288e-07 prot_P40939 [extracellular] + 1.5288e-07 prot_Q08426 [extracellular] + 1.5288e-07 prot_O75521 [extracellular] + 1.5288e-07 prot_P42126 [extracellular] -> 3(S),12(R)-dihydroxy-5-oxo-eicosa-(8E,10E,14Z)-trienoyl-CoA [peroxisome]
   Genes: HADHA and EHHADH and ECI1 and ECI2

768. (No1) (HMR_1166No1)
   3(S),12(R)-dihydroxy-5-oxo-eicosa-(8E,10E,14Z)-trienoyl-CoA [peroxisome] + NAD+ [peroxisome] + 1.5288e-07 prot_Q08426 [extracellular] + 1.5288e-07 prot_P09110 [extracellular] + 1.5288e-07 prot_P51659 [extracellular] -> 3,5-dioxo-12(R)-hydroxy-eicosa-(8E,10E,14Z)-trienoyl-CoA [peroxisome] + H+ [peroxisome] + NADH [peroxisome]
   Genes: ACAA1 and EHHADH and HSD17B4

769. (No1) (HMR_1168No1)
   3,5-dioxo-12(R)-hydroxy-eicosa-(8E,10E,14Z)-trienoyl-CoA [peroxisome] + CoA [peroxisome] + 1.8769e-05 prot_P09110 [extracellular] + 1.8769e-05 prot_Q9ULV0 [extracellular] -> 3-oxo-10(R)-hydroxy-octadeca-(6E,8E,12Z)-trienoyl-CoA [peroxisome] + acetyl-CoA [peroxisome]
   Genes: ACAA1 and MYO5B

770. (arm) (arm_HMR_1171)
   3-oxo-10(R)-hydroxy-octadeca-(6E,8E,12Z)-trienoyl-CoA + H2O -> pmet_HMR_1171  (peroxisome)
   Genes: ACOT7 or ACOT2